proline degradation in Arabidopsis thaliana
Subsystem of Arnold2014_WT_cold_Loopless_tpt1 (HAHerrmann/FluxSamplingCol0Fum2), a genome-scale metabolic model of Arabidopsis thaliana. It holds 5 reactions and 3 genes.

1. Pro dehydrogenase, EC 1.5.99.8
   Proline + NAD+ => NADH + 2 H+, proton + 1-Pyrroline-5-carboxylate  (mitochondrion)
   Genes: ERD5 or AT5G38710

2. P5C dehydrogenase, EC 1.5.1.12
   1-Pyrroline-5-carboxylate + NAD+ + 2 H2O, water => H+, proton + NADH + Glutamate  (mitochondrion)
   Genes: ALDH12A1

3. P5C dehydrogenase, EC 1.5.1.12
   1-Pyrroline-5-carboxylate + NADP+ + 2 H2O, water => H+, proton + NADPH + Glutamate  (mitochondrion)
   Genes: ALDH12A1 Closed in the default model.

4. Pro dehydrogenase, EC 1.5.99.8
   NADP+ + Proline => NADPH + 2 H+, proton + 1-Pyrroline-5-carboxylate  (mitochondrion)
   Genes: ERD5 or AT5G38710 Closed in the default model.

5. P5C dehydrogenase, EC 1.5.1.12
   NAD+ + 1-Pyrroline-5-carboxylate + 2 H2O, water => NADH + Glutamate + H+, proton  (chloroplast)
   Genes: ALDH12A1 Closed in the default model.

Genes: ERD5, AT5G38710, ALDH12A1